AGORA2 Escherichia coli E2348 69: Steroid metabolism
Organism: Escherichia coli E2348 69
3 reactions and 5 genes.

1. 3alpha,7alpha,24-trihydroxy-5beta-cholestanoyl-CoA oxidoreductase (NAD) (CE5166OR)
   25(S)-trihydroxycoprostanoyl-CoA + Nicotinamide adenine dinucleotide <=> 3a,7a-Dihydroxy-5b-24-oxocholestanoyl-CoA + proton + Nicotinamide adenine dinucleotide - reduced  (cytosol)
   Genes: L890_RS11000 or L890_RS20350

2. 11-Deoxycorticosterone ketol-isomerase (DOCTNKI)
   11-deoxycorticosterone <=> 20-Hydroxy-3-oxopregn-4-en-21-al  (cytosol)
   Genes: L890_RS16610 or WP_000724164.1

3. Steryl-Sulfatase (STS1), EC 3.1.6.2
   3beta-hydroxyandrost-5-en-17-one 3-sulfate(1-) + Water => 3beta-hydroxyandrost-5-en-17-one + proton + sulfate  (cytosol)
   Genes: L890_RS09805
   KEGG R03404; MetaNetX MNXR104605

Genes: L890_RS11000, L890_RS20350, L890_RS16610, WP_000724164.1, L890_RS09805